Valine, leucine and isoleucine degradation in Brochothrix thermosphacta DSM 20171 FSL F6 1036
Subsystem of EMBL GEMs Brochothrix thermosphacta DSM 20171 FSL F6 1036, a genome-scale metabolic model of Brochothrix thermosphacta DSM 20171 FSL F6 1036. It holds 7 reactions and 5 genes.
The model file names no subsystems; reactions are grouped by the subsystem or pathway that their identifiers have in BiGG, VMH, KEGG or MetaCyc, so a group may be only a fragment of its pathway.

1. 3-hydroxyacyl-CoA dehydratase (3-hydroxyisobutyryl-CoA) (mitochondria) (ECOAH12), EC 4.2.1.17
   H2O + 2-Methylprop-2-enoyl-CoA → (S)-3-Hydroxyisobutyryl-CoA  (cytosol)

2. 2 Methylprop 2 enoyl CoA  2 Methylbut 2 enoyl CoA (ECOAH9ir), EC 4.2.1.17
   H2O + Trans-2-Methylbut-2-enoyl-CoA ⇌ (S)-3-Hydroxy-2-methylbutyryl-CoA  (cytosol)

3. 3 hydroxyacyl CoA dehydrogenase  2 Methylacetoacetyl CoA (HACD9), EC 1.1.1.35
   NAD+ + (S)-3-Hydroxy-2-methylbutyryl-CoA ⇌ H+ + NADH + 2-Methyl-3-acetoacetyl-CoA  (cytosol)

4. 2-Methylacetyl-CoA thiolase (MACCOAT), EC 2.3.1.9
   CoA + 2-Methyl-3-acetoacetyl-CoA → Acetyl-CoA + Propanoyl-CoA  (cytosol)
   Genes: WP_029092257.1

5. 2-oxoisovalerate dehydrogenase (acylating; 4-methyl-2-oxopentaoate) (OIVD1r), EC 1.2.1.25
   4-Methyl-2-oxopentanoate + CoA + NAD+ → CO2 + NADH + Isovaleryl-CoA  (cytosol)
   Genes: WP_029092299.1 and BFC19_RS10910 and WP_029092302.1 and BFC19_RS10905

6. 2-oxoisovalerate dehydrogenase (acylating; 3-methyl-2-oxobutanoate) (OIVD2), EC 1.2.1.25
   3-Methyl-2-oxobutanoate + CoA + NAD+ → CO2 + NADH + Isobutyryl-CoA  (cytosol)
   Genes: WP_029092299.1 and BFC19_RS10910 and WP_029092302.1 and BFC19_RS10905

7. 2-oxoisovalerate dehydrogenase (acylating; 3-methyl-2-oxopentanoate) (OIVD3), EC 1.2.1.25
   (S)-3-Methyl-2-oxopentanoate + CoA + NAD+ → CO2 + NADH + 2-Methylbutanoyl-CoA  (cytosol)
   Genes: WP_029092299.1 and BFC19_RS10910 and WP_029092302.1 and BFC19_RS10905